Cardiolipin Biosynthesis CL(a-13:0/21:0/25:0/a-25:0) (SMP0252926)

Organism: Homo sapiens
Category: Metabolite Pathway / Metabolic

Summary
Cardiolipin (CL) is an important component of the inner mitochondrial membrane where it constitutes about 20% of the total lipid composition. It is essential for the optimal function of numerous enzymes that are involved in mitochondrial energy metabolism (Wikipedia). Cardiolipin biosynthesis occurs mainly in the mitochondria, but there also exists an alternative synthesis route for CDP-diacylglycerol that takes place in the endoplasmic reticulum. This second route may supplement this pathway. All membrane-localized enzymes are coloured dark green in the image. First, dihydroxyacetone phosphate (or glycerone phosphate) from glycolysis is used by the cytosolic enzyme glycerol-3-phosphate dehydrogenase [NAD(+)] to synthesize sn-glycerol 3-phosphate. Second, the mitochondrial outer membrane enzyme glycerol-3-phosphate acyltransferase esterifies an acyl-group to the sn-1 position of sn-glycerol 3-phosphate to form 1-acyl-sn-glycerol 3-phosphate (lysophosphatidic acid or LPA). Third, the enzyme 1-acyl-sn-glycerol-3-phosphate acyltransferase converts LPA into phosphatidic acid (PA or 1,2-diacyl-sn-glycerol 3-phosphate) by esterifying an acyl-group to the sn-2 position of the glycerol backbone. PA is then transferred to the inner mitochondrial membrane to continue cardiolipin synthesis. Fourth, magnesium-dependent phosphatidate cytidylyltransferase catalyzes the conversion of PA into CDP-diacylglycerol. Fifth, CDP-diacylglycerol--glycerol-3-phosphate 3-phosphatidyltransferase synthesizes phosphatidylglycerophosphate (PGP). Sixth, phosphatidylglycerophosphatase and protein-tyrosine phosphatase dephosphorylates PGP to form phosphatidylglycerol (PG). Last, cardiolipin synthase catalyzes the synthesis of cardiolipin by transferring a phosphatidyl group from a second CDP-diacylglycerol to PG. It requires a divalent metal cation cofactor.

Proteins
Glycerol-3-phosphate dehydrogenase [NAD(+)], cytoplasmic (GPD1, P21695); 1-Acyl-sn-glycerol-3-phosphate acyltransferase epsilon (AGPAT5, Q9NUQ2); Phosphatidate cytidylyltransferase 2 (CDS2, O95674); CDP-diacylglycerol--glycerol-3-phosphate 3-phosphatidyltransferase, mitochondrial (PGS1, Q32NB8); Phosphatidylglycerophosphatase and protein-tyrosine phosphatase 1 (PTPMT1, Q8WUK0); Cardiolipin synthase (CRLS1, Q9UJA2); Glycerol-3-phosphate acyltransferase

Genes in the diagram
GPAM

Metabolites
Anteisotridecanoyl-CoA; Coenzyme A; Cytidine monophosphate; Cytidine triphosphate; Dihydroxyacetone phosphate; Glycerol 3-phosphate; Heneicosanoyl-CoA; Hydrogen Ion; LysoPA(a-13:0/0:0); NAD; NADH; PG(16:0/16:0); Phosphate; Pyrophosphate; Water

Reactions among these elements
1. Dihydroxyacetone phosphate + NADH => Glycerol 3-phosphate + NAD; enzyme: Glycerol-3-phosphate dehydrogenase [NAD(+)], cytoplasmic (GPD1)
2. Anteisotridecanoyl-CoA + Glycerol 3-phosphate => Coenzyme A + LysoPA(a-13:0/0:0); enzyme: Glycerol-3-phosphate acyltransferase (GPAM)

References
PMID 16678169, PMID 21173190, PMID 22409430, PMID 16460752, PMID 24549054, PMID 7772607, PMID 14702039, PMID 17974005